Phosphatidylethanolamine Biosynthesis PE(20:5(5Z,8Z,11Z,14Z,17Z)/16:1(9Z)) (PW168671)

Organism: Rattus norvegicus
Category: Metabolic
Propagated by homology from PW016482

Reactions among these elements
1. Ethanolamine + Adenosine triphosphate => O-Phosphoethanolamine + Adenosine diphosphate + Hydrogen Ion; catalyst: Choline/ethanolamine kinase (Chka)
2. CDP-ethanolamine + DG(20:5(5Z,8Z,11Z,14Z,17Z)/16:1(9Z)/0:0) => Cytidine monophosphate + PE(20:5(5Z,8Z,11Z,14Z,17Z)/16:1(9Z)); catalyst: Choline/ethanolaminephosphotransferase
3. PC(20:5(5Z,8Z,11Z,14Z,17Z)/16:1(9Z)) + L-Serine => Choline + PS(20:5(5Z,8Z,11Z,14Z,17Z)/16:1(9Z)); catalyst: Phosphatidylserine synthase
4. PS(20:5(5Z,8Z,11Z,14Z,17Z)/16:1(9Z)) => PE(20:5(5Z,8Z,11Z,14Z,17Z)/16:1(9Z)) + Carbon dioxide; catalyst: Phosphatidylserine decarboxylase

Proteins
Choline/ethanolamine kinase; Choline-phosphate cytidylyltransferase B; PhosphatidylSerine SYnthase; Choline/EthanolaminePhosphoTransferase

Genes in the diagram
Etnk2, Pcyt1b, Ptdss1, Pisd, Selenoi

Metabolites
Adenosine diphosphate; Adenosine triphosphate; Carbon dioxide; CDP-ethanolamine; Choline; Cytidine monophosphate; Cytidine triphosphate; DG(20:5(5Z,8Z,11Z,14Z,17Z)/16:1(9Z)/0:0); Ethanolamine; Hydrogen Ion; L-Serine; O-Phosphoethanolamine; PC(20:5(5Z,8Z,11Z,14Z,17Z)/16:1(9Z)); PE(20:5(5Z,8Z,11Z,14Z,17Z)/16:1(9Z)); Phosphatidylcholine; PS(20:5(5Z,8Z,11Z,14Z,17Z)/16:1(9Z)); Pyrophosphate

Summary
Phosphatidylethanolamines (PE) are a class of phospholipids that incorporate a phosphoric acid headgroup into a diacylglycerol backbone. They are the second most abundant phospholipid in eukaryotic cell membranes, and contrary to phosphatidylcholine, it is concentrated with phosphatidylserine in the cell membrane's inner leaflet. In Homo sapiens, there exist two phosphatidylethanolamine biosynthesis pathways. In the visualization, all enzymes that are dark green in colour are membrane-localized. The first pathway synthesizes phosphatidylethanolamine from ethanolamine via the Kennedy pathway. First, the cytosol-localized enzyme choline/ethanolamine kinase catalyzes the conversion of choline into phosphocholine. Second, choline-phosphate cytidylyltransferase, localized to the endoplasmic reticulum membrane, catalyzes the conversion of phosphocholine to CDP-choline. Last, choline/ethanolaminephosphotransferase catalyzes phosphatidylcholine biosynthesis from CDP-choline. It requires either magnesium or manganese ions as cofactors. Phosphatidylethanolamine is also synthesized from phosphatidylserine at the mitochondrial inner membrane by phosphatidylserine decarboxylase. Phosphatidylserine, itself, is synthesized using a base-exchange reaction with phosphatidylcholine. This reaction is catalyzed by phosphatidylserine synthase which is located in the endoplasmic reticulum membrane.